Skeletal Muscle ['T3(81459)'] (ACabbia/tissueModels-distance): Aminosugar metabolism
Organism: an organism or community that the file does not name
16 reactions and 19 genes.
The model file names no subsystems; reactions are grouped by the subsystem or pathway that their identifiers have in BiGG, VMH, KEGG or MetaCyc, so a group may be only a fragment of its pathway.

1. N-acetylgalactosamine kinase, EC 2.7.1.157, 2.7.1.162
   N-acetyl-D-galactosamine + ATP(4-) -> N-acetyl-D-galactosamine 1-phosphate + ADP(3-) + proton  (cytoplasm)

2. N-acetylgalactosamine kinase (ITP)
   N-acetyl-D-galactosamine + ITP(3-) -> N-acetyl-D-galactosamine 1-phosphate + proton + IDP(3-)  (cytoplasm)

3. N-acetylglucosamine 2-epimerase, EC 5.1.3.8
   aldehydo-N-acetyl-D-glucosamine <-> aldehydo-N-acetyl-D-mannosamine  (cytoplasm)
   Genes: HGNC:9959

4. N-Acetylneuraminate 9-phosphate pyruvate-lyase (pyruvate-phosphorylating), EC 2.5.1.57
   N-acetyl-D-mannosamine 6-phosphate(2-) + water + phosphoenolpyruvate -> N-acetylneuraminic acid 9-phosphate + hydrogenphosphate  (cytoplasm)
   Genes: HGNC:19237

5. N-Acetylneuraminate 9-phosphate phosphohydrolase, EC 3.1.3.29
   N-acetylneuraminic acid 9-phosphate + water -> N-acetylneuraminate + hydrogenphosphate  (cytoplasm)
   Genes: HGNC:124 or HGNC:16140 or HGNC:29609

6. CMP sialic acid synthase
   N-acetylneuraminate + CTP(4-) -> CMP-N-acetyl-beta-neuraminate(2-) + diphosphate(3-)  (cytoplasm)
   Genes: HGNC:18290

7. CMP sialic acid synthase, nuclear, EC 2.7.7.43
   N-acetylneuraminate + CTP(4-) -> CMP-N-acetyl-beta-neuraminate(2-) + diphosphate(3-)  (nucleus)
   Genes: HGNC:18290

8. hexokinase (D-glucosamine:ATP), EC 2.7.1.1, 2.7.1.8
   ATP(4-) + D-glucosamine -> ADP(3-) + D-glucosamine 6-phosphate + proton  (cytoplasm)
   Genes: HGNC:23302 or HGNC:4195 or HGNC:4922 or HGNC:4923 or HGNC:4925

9. N-acetylglucosamine-6-phosphate synthase
   acetyl-CoA(4-) + D-glucosamine 6-phosphate -> N-acetyl-D-glucosamine 6-phosphate(2-) + coenzyme A(4-) + proton  (cytoplasm)
   Genes: HGNC:19980

10. UDP-N-acetyl-D-glucosamine 2-epimerase Aminosugars metabolism EC:5.1.3.14, EC 3.2.1.183, 5.1.3.7
   water + UDP-N-acetyl-alpha-D-glucosamine(2-) -> aldehydo-N-acetyl-D-mannosamine + proton + UDP(3-)  (endoplasmic reticulum)
   Genes: HGNC:23657

11. Glycolysis / Glyconeogenesis EC:2.7.1.1
   D-glucosamine + ITP(3-) -> D-glucosamine 6-phosphate + proton + IDP(3-)  (cytoplasm)
   Genes: HGNC:4922 or HGNC:4923 or HGNC:4925

12. Glycolysis / Glyconeogenesis EC:2.7.1.1
   dATP(4-) + D-glucosamine -> dADP(3-) + D-glucosamine 6-phosphate + proton  (cytoplasm)
   Genes: HGNC:4922 or HGNC:4923 or HGNC:4925

13. GDP-L-fucose:NADP+ 4-oxidoreductase (3,5-epimerizing) Fructose and mannose metabolism EC:1.1.1.271
   GDP-4-dehydro-6-deoxy-alpha-D-mannose(2-) + proton + NADH(2-) -> GDP-L-fucose(2-) + NAD(1-)  (cytoplasm)
   Genes: HGNC:12390

14. EC:3.2.1.14
   2 chitin + water -> 3 N,N'-diacetylchitobiose  (extracellular space)
   Genes: HGNC:17432 or HGNC:1936

15. Transport reaction
   N,N'-diacetylchitobiose [extracellular space] -> N,N'-diacetylchitobiose [lysosome]

16. beta-N-acetylhexosaminidase Aminosugars metabolism EC:3.2.1.52
   N,N'-diacetylchitobiose + water -> 2 aldehydo-N-acetyl-D-glucosamine  (lysosome)
   Genes: HGNC:4878 and HGNC:4879 and HGNC:7056